KBase model GCF_001302585.1: Carbon fixation in photosynthetic organisms
Organism: Kibdelosporangium phytohabitans
3 reactions and 6 genes.
The model file names no subsystems; reactions are grouped by the subsystem or pathway that their identifiers have in BiGG, VMH, KEGG or MetaCyc, so a group may be only a fragment of its pathway.

- Sedoheptulose 1,7-bisphosphate <=> Glycerone-phosphate + D-Erythrose4-phosphate in the cytosol. Sedoheptulose 1,7-bisphosphate D-glyceraldehyde-3-phosphate-lyase (EC 4.1.2.-, 4.1.2.13), encoded by AOZ06_RS51940.
- D-fructose-6-phosphate + Glyceraldehyde3-phosphate <=> D-Xylulose5-phosphate + D-Erythrose4-phosphate in the cytosol. D-Fructose 6-phosphate:D-glyceraldehyde-3-phosphate glycolaldehyde transferase (EC 2.2.1.1), encoded by (AOZ06_RS36300 and AOZ06_RS26305) or AOZ06_RS21305 or AOZ06_RS21300.
- Phosphate + D-fructose-6-phosphate => H2O + Acetylphosphate + D-Erythrose4-phosphate in the cytosol. D-fructose-6-phosphate D-erythrose-4-phosphate-lyase (adding phosphate; acetyl-phosphate-forming) (EC 4.1.2.22), encoded by AOZ06_RS20775.

Genes: AOZ06_RS51940, AOZ06_RS20775, AOZ06_RS36300, AOZ06_RS26305, AOZ06_RS21305, AOZ06_RS21300